# Lipopolysaccharide biosynthesis - Thermosynechococcus sp. CL-1
KEGG pathway thec00540
Organism: Thermosynechococcus sp. CL-1 (Prokaryotes > Bacteria > Cyanobacteriota > Thermosynechococcus)
Projected from a reference pathway through KEGG orthologs, so not all of it need apply to this organism.
Only part of this genome's gene assignments is listed here.
Class: Metabolism > Glycan biosynthesis and metabolism

Reactions:
  UDP-N-acetyl-alpha-D-glucosamine => UDP-3-O-(3-hydroxytetradecanoyl)-N-acetylglucosamine. (3R)-3-Hydroxytetradecanoyl-[acyl-carrier protein] + UDP-N-acetyl-alpha-D-glucosamine <=> Acyl-carrier protein + UDP-3-O-(3-hydroxytetradecanoyl)-N-acetylglucosamine (R04567, EC 2.3.1.129). Catalysed by UDP-N-acetylglucosamine acyltransferase: lpxA (FFX45_04530), lpxA (FFX45_07470).
  UDP-3-O-(3-hydroxytetradecanoyl)-N-acetylglucosamine => UDP-3-O-(3-hydroxytetradecanoyl)-D-glucosamine. UDP-3-O-(3-hydroxytetradecanoyl)-N-acetylglucosamine + H2O <=> UDP-3-O-(3-hydroxytetradecanoyl)-D-glucosamine + Acetate (R04587, EC 3.5.1.108). Catalysed by UDP-3-O-[3-hydroxymyristoyl] N-acetylglucosamine deacetylase: FFX45_07460.
  UDP-3-O-(3-hydroxytetradecanoyl)-D-glucosamine => UDP-2,3-bis(3-hydroxytetradecanoyl)glucosamine. UDP-3-O-(3-hydroxytetradecanoyl)-D-glucosamine + (3R)-3-Hydroxytetradecanoyl-[acyl-carrier protein] <=> UDP-2,3-bis(3-hydroxytetradecanoyl)glucosamine + Acyl-carrier protein (R04550, EC 2.3.1.191). Catalysed by UDP-3-O-[3-hydroxymyristoyl] glucosamine N-acyltransferase: lpxD (FFX45_06200).
